One subsystem of YL27 (AGStecher/OMM12-Resource), a genome-scale metabolic model of an organism or community that the file does not name: 13 reactions and 6 genes.

1. Octanoyl-[acyl-carrier protein]:malonyl-[acyl-carrier-protein] C-acyltransferase (decarboxylating), EC 2.3.1.86
   H+ + Octanoyl-ACP + Malonyl-acyl-carrierprotein- => CO2 + 3-oxodecanoyl-acp + ACP  (cytosol)
   Genes: QQR07952_1 or QQR08580_1 or QQR08847_1 or QQR08915_1 or QQR09301_1
   KEGG R04960; MetaNetX MNXR109251

2. Tetradecanoyl-[acyl-carrier protein]:malonyl-[acyl-carrier-protein] C-acyltransferase (decarboxylating), EC 2.3.1.86
   H+ + Myristoyl-ACP + Malonyl-acyl-carrierprotein- => CO2 + 3-oxohexadecanoyl-acp + ACP  (cytosol)
   Genes: QQR07952_1 or QQR08580_1 or QQR08847_1 or QQR08915_1 or QQR09301_1
   KEGG R04968; MetaNetX MNXR109257

3. dodecanoyl-[acyl-carrier-protein]:malonyl-[acyl-carrier-protein] C-acyltransferase (decarboxylating), EC 2.3.1.86
   H+ + Dodecanoyl-ACP + Malonyl-acyl-carrierprotein- => CO2 + 3-oxotetradecanoyl-acp + ACP  (cytosol)
   Genes: QQR07952_1 or QQR08580_1 or QQR08847_1 or QQR08915_1 or QQR09301_1
   KEGG R04726; MetaNetX MNXR109082

4. butyryl-[acyl-carrier protein]:malonyl-[acyl-carrier-protein] C-acyltransferase (decarboxylating), EC 2.3.1.86
   H+ + Butyryl-ACP + Malonyl-acyl-carrierprotein- => CO2 + 3-Oxohexanoyl-[acp] + ACP  (cytosol)
   Genes: QQR07952_1 or QQR08580_1 or QQR08847_1 or QQR08915_1 or QQR09301_1
   KEGG R04952; MetaNetX MNXR109245

5. Acyl-[acyl-carrier-protein]:malonyl-[acyl-carrier-protein] C-acyltransferase (decarboxylating), EC 2.3.1.86
   H+ + Malonyl-acyl-carrierprotein- + Acetyl-ACP => CO2 + Acetoacetyl-ACP + ACP  (cytosol)
   Genes: QQR07952_1 or QQR08580_1 or QQR08847_1 or QQR08915_1 or QQR09301_1
   KEGG R04355; MetaNetX MNXR100912

6. Decanoyl-[acyl-carrier protein]:malonyl-[acyl-carrier-protein] C-acyltransferase (decarboxylating), EC 2.3.1.86
   H+ + Decanoyl-ACP + Malonyl-acyl-carrierprotein- => CO2 + 3-oxododecanoyl-acp + ACP  (cytosol)
   Genes: QQR07952_1 or QQR08580_1 or QQR08847_1 or QQR08915_1 or QQR09301_1
   KEGG R04963; MetaNetX MNXR109254

7. hexanoyl-[acyl-carrier protein]:malonyl-[acyl-carrier-protein] C-acyltransferase (decarboxylating), EC 2.3.1.86
   H+ + Hexanoyl-ACP + Malonyl-acyl-carrierprotein- => CO2 + 3-oxooctanoyl-acp + ACP  (cytosol)
   Genes: QQR07952_1 or QQR08580_1 or QQR08847_1 or QQR08915_1 or QQR09301_1
   KEGG R04957; MetaNetX MNXR109248

8. Dodecanoyl-[acyl-carrier-protein] hydrolase, EC 3.1.2.21
   H2O + Dodecanoyl-ACP => H+ + ACP + ddca  (cytosol)
   Genes: QQR09488_1
   KEGG R04014; MetaNetX MNXR108591

9. fatty-acyl-ACP hydrolase, EC 3.1.2.14
   H2O + Decanoyl-ACP => H+ + ACP + Decanoate  (cytosol)
   KEGG R08158; MetaNetX MNXR111735

10. fatty-acyl-ACP hydrolase, EC 3.1.2.14
   H2O + Myristoyl-ACP => H+ + ACP + Myristic acid  (cytosol)
   KEGG R08159; MetaNetX MNXR111736

11. fatty-acyl-ACP hydrolase, EC 3.1.2.14
   H2O + Octanoyl-ACP => H+ + ACP + octanoate  (cytosol)
   KEGG R08157; MetaNetX MNXR111734

12. fatty-acyl-ACP hydrolase, EC 3.1.2.14
   H2O + Octadecanoyl-ACP => H+ + ACP + ocdca  (cytosol)

13. RXN-9548, EC 3.1.2.14
   H2O + Stearoyl-[acyl-carrier protein] => H+ + ACP + ocdca  (cytosol)

Genes: QQR07952_1, QQR08580_1, QQR08847_1, QQR08915_1, QQR09301_1, QQR09488_1

Subsystem: petroselinate biosynthesis